FSW8-bin-1 (celawson87/reverseEcology): Fatty acid elongation
Organism: an organism or community that the file does not name
18 reactions and 11 genes.
The model file names no subsystems; reactions are grouped by the subsystem or pathway that their identifiers have in BiGG, VMH, KEGG or MetaCyc, so a group may be only a fragment of its pathway.

reaction | equation | compartment | EC | gene rule | PMID
rxn03239_c: (S)-3-Hydroxyhexadecanoyl-CoA:NAD+ oxidoreductase | NAD + (S)-3-Hydroxyhexadecanoyl-CoA <-> NADH + H+ + 3-Oxopalmitoyl-CoA | cytosol | 1.1.1.211, 1.1.1.35 | (FSW8-bin-1_CDS_2467 or FSW8-bin-1_CDS_2325) or (FSW8-bin-1_CDS_2467 or FSW8-bin-1_CDS_2325) | -
rxn02804_c: myristoyl-CoA:acetylCoA C-myristoyltransferase | Acetyl-CoA + Myristoyl-CoA <-> CoA + 3-Oxopalmitoyl-CoA | cytosol | 2.3.1.155, 2.3.1.16 | FSW8-bin-1_CDS_2262 or FSW8-bin-1_CDS_1854 or FSW8-bin-1_CDS_2318 or FSW8-bin-1_CDS_2931 | -
rxn03248_c: Hexanoyl-CoA:acetyl-CoA C-acyltransferase | Acetyl-CoA + Hexanoyl-CoA <-> CoA + 3-Oxooctanoyl-CoA | cytosol | 2.3.1.16 | FSW8-bin-1_CDS_2262 or FSW8-bin-1_CDS_2931 or FSW8-bin-1_CDS_2318 or FSW8-bin-1_CDS_1854 | -
rxn03246_c: (S)-Hydroxyoctanoyl-CoA:NAD+ oxidoreductase | NAD + (S)-Hydroxyoctanoyl-CoA <-> NADH + H+ + 3-Oxooctanoyl-CoA | cytosol | 1.1.1.211, 1.1.1.35 | (FSW8-bin-1_CDS_2467 or FSW8-bin-1_CDS_2325) or (FSW8-bin-1_CDS_2467 or FSW8-bin-1_CDS_2325) | -
rxn03245_c: (S)-Hydroxydecanoyl-CoA hydro-lyase | (S)-Hydroxydecanoyl-CoA <-> H2O + (2E)-Decenoyl-CoA | cytosol | 4.2.1.17, 4.2.1.74 | FSW8-bin-1_CDS_2644 or FSW8-bin-1_CDS_1970 or FSW8-bin-1_CDS_2072 or FSW8-bin-1_CDS_2180 or FSW8-bin-1_CDS_2443 | -
rxn02911_c: (S)-3-Hydroxydodecanoyl-CoA hydro-lyase | (S)-3-Hydroxydodecanoyl-CoA <-> H2O + (2E)-Dodecenoyl-CoA | cytosol | 4.2.1.17, 4.2.1.74 | FSW8-bin-1_CDS_2644 or FSW8-bin-1_CDS_2443 or FSW8-bin-1_CDS_2072 or FSW8-bin-1_CDS_2180 or FSW8-bin-1_CDS_1970 | -
rxn06777_c: (S)-3-Hydroxytetradecanoyl-CoA:NAD+ oxidoreductase | NAD + (S)-3-Hydroxytetradecanoyl-CoA <-> NADH + H+ + 3-Oxotetradecanoyl-CoA | cytosol | 1.1.1.211, 1.1.1.35 | (FSW8-bin-1_CDS_2467 or FSW8-bin-1_CDS_2325) or (FSW8-bin-1_CDS_2467 or FSW8-bin-1_CDS_2325) | -
rxn06510_c: Lauroyl-CoA:acetyl-CoA C-acyltransferase | Acetyl-CoA + Lauroyl-CoA <-> CoA + 3-Oxotetradecanoyl-CoA | cytosol | 2.3.1.16 | FSW8-bin-1_CDS_2262 or FSW8-bin-1_CDS_2931 or FSW8-bin-1_CDS_2318 or FSW8-bin-1_CDS_1854 | -
rxn03240_c: (S)-3-Hydroxyhexadecanoyl-CoA hydro-lyase | (S)-3-Hydroxyhexadecanoyl-CoA <-> H2O + (2E)-Hexadecenoyl-CoA | cytosol | 4.2.1.17, 4.2.1.74 | FSW8-bin-1_CDS_2644 or FSW8-bin-1_CDS_2180 or FSW8-bin-1_CDS_2072 or FSW8-bin-1_CDS_2443 or FSW8-bin-1_CDS_1970 | -
rxn03244_c: (S)-Hydroxydecanoyl-CoA:NAD+ oxidoreductase | NAD + (S)-Hydroxydecanoyl-CoA <-> NADH + H+ + 3-Oxodecanoyl-CoA | cytosol | 1.1.1.211, 1.1.1.35 | (FSW8-bin-1_CDS_2467 or FSW8-bin-1_CDS_2325) or (FSW8-bin-1_CDS_2325 or FSW8-bin-1_CDS_2467) | -
rxn02680_c: Octanoyl-CoA:acetyl-CoA C-acyltransferase | Acetyl-CoA + Octanoyl-CoA <-> CoA + 3-Oxodecanoyl-CoA | cytosol | 2.3.1.16 | FSW8-bin-1_CDS_2262 or FSW8-bin-1_CDS_1854 or FSW8-bin-1_CDS_2318 or FSW8-bin-1_CDS_2931 | -
rxn03247_c: (S)-Hydroxyoctanoyl-CoA hydro-lyase | (S)-Hydroxyoctanoyl-CoA <-> H2O + (2E)-Octenoyl-CoA | cytosol | 4.2.1.17, 4.2.1.74 | FSW8-bin-1_CDS_1970 or FSW8-bin-1_CDS_2443 or FSW8-bin-1_CDS_2072 or FSW8-bin-1_CDS_2180 or FSW8-bin-1_CDS_2644 | -
rxn03243_c: Decanoyl-CoA:acetyl-CoA C-acyltransferase | Acetyl-CoA + Decanoyl-CoA <-> CoA + 3-Oxododecanoyl-CoA | cytosol | 2.3.1.16 | FSW8-bin-1_CDS_2318 or FSW8-bin-1_CDS_2931 or FSW8-bin-1_CDS_1854 or FSW8-bin-1_CDS_2262 | -
rxn03242_c: (S)-3-Hydroxydodecanoyl-CoA:NAD+ oxidoreductase | NAD + (S)-3-Hydroxydodecanoyl-CoA <-> NADH + H+ + 3-Oxododecanoyl-CoA | cytosol | 1.1.1.211, 1.1.1.35 | (FSW8-bin-1_CDS_2467 or FSW8-bin-1_CDS_2325) or (FSW8-bin-1_CDS_2467 or FSW8-bin-1_CDS_2325) | -
rxn06037_c: (3S)-3-Hydroxyacyl-CoA:NAD+ oxidoreductase | NAD + (S)-3-Hydroxyacyl-CoA <-> NADH + H+ + 3-Oxoacyl-CoA | cytosol | 1.1.1.-, 1.1.1.211, 1.1.1.35 | FSW8-bin-1_CDS_2325 or FSW8-bin-1_CDS_2467 | -
rxn03249_c: (S)-Hydroxyhexanoyl-CoA:NAD+ oxidoreductase | NAD + (S)-Hydroxyhexanoyl-CoA <-> NADH + H+ + 3-Oxohexanoyl-CoA | cytosol | 1.1.1.211, 1.1.1.35 | (FSW8-bin-1_CDS_2325 or FSW8-bin-1_CDS_2467) or (FSW8-bin-1_CDS_2467 or FSW8-bin-1_CDS_2325) | -
rxn00874_c: butanoyl CoA acetyl CoA C butanoyltransferase | Acetyl-CoA + Butyryl-CoA <-> CoA + 3-Oxohexanoyl-CoA | cytosol | 2.3.1.16, 2.3.1.9 | (FSW8-bin-1_CDS_2262 or FSW8-bin-1_CDS_2318 or FSW8-bin-1_CDS_2931 or FSW8-bin-1_CDS_1854) or (FSW8-bin-1_CDS_2262 or FSW8-bin-1_CDS_2931 or FSW8-bin-1_CDS_2318 or FSW8-bin-1_CDS_1854) | -
rxn03241_c: (S)-3-Hydroxytetradecanoyl-CoA hydro-lyase | (S)-3-Hydroxytetradecanoyl-CoA <-> H2O + (2E)-Tetradecenoyl-CoA | cytosol | 4.2.1.17, 4.2.1.74 | FSW8-bin-1_CDS_1970 or FSW8-bin-1_CDS_2072 or FSW8-bin-1_CDS_2180 or FSW8-bin-1_CDS_2443 or FSW8-bin-1_CDS_2644 | -

Genes: FSW8-bin-1_CDS_2467, FSW8-bin-1_CDS_2325, FSW8-bin-1_CDS_2262, FSW8-bin-1_CDS_2931, FSW8-bin-1_CDS_2318, FSW8-bin-1_CDS_1854, FSW8-bin-1_CDS_2644, FSW8-bin-1_CDS_1970, FSW8-bin-1_CDS_2072, FSW8-bin-1_CDS_2180, FSW8-bin-1_CDS_2443